One subsystem of Path2Models BMID000000140336, a genome-scale metabolic model of Methanohalobium evestigatum (strain DSM 3721 / OCM 161 / Z-7303): 7 reactions and 6 genes.
The model assigns no subsystems; reactions are grouped by the KEGG pathway of their KEGG reaction, so a group may be only a fragment of its pathway. Arrows are two-way because the pipeline did not curate directions.

reaction | equation | compartment | EC | gene rule | PMID
Succinate-semialdehyde:NAD+ oxidoreductase | 2 H(+) + NADH(2-) + succinate(2-) ⇌ 4-oxobutanoate + H2O + NAD(+) | intracellular | 1.2.1.16, 1.2.1.24 | METEV_RS11180 [Metev_2231] or METEV_RS11185 [Metev_2233] | -
Succinate-semialdehyde:NADP+ oxidoreductase | 2 H(+) + succinate(2-) + NADPH ⇌ 4-oxobutanoate + H2O + NADP(+) | intracellular | 1.2.1.16, 1.2.1.79 | METEV_RS11180 [Metev_2231] or METEV_RS11185 [Metev_2233] | -
3,4-Dihydroxy-L-phenylalanine carboxy-lyase | H(+) + L-dopa zwitterion ⇌ CO(2) + dopamine | intracellular | 4.1.1.25, 4.1.1.28 | mfnA [Metev_2260] | -
L-tyrosine carboxy-lyase (tyramine-forming) | H(+) + L-tyrosine zwitterion ⇌ CO(2) + tyramine | intracellular | 4.1.1.25, 4.1.1.28 | mfnA [Metev_2260] | -
L-tyrosine:2-oxoglutarate aminotransferase | 2-oxoglutarate + L-tyrosine zwitterion ⇌ 3-(4-hydroxyphenyl)pyruvate + L-glutamate | intracellular | 2.6.1.1, 2.6.1.5, 2.6.1.57, 2.6.1.9 | METEV_RS05250 [Metev_1062] or METEV_RS08890 [Metev_1775] or hisC [Metev_2073] | -
L-Tyrosine:oxygen oxidoreductase (deaminating) | H(+) + H2O + dioxygen + L-tyrosine zwitterion ⇌ H(+) + NH4(+) + 3-(4-hydroxyphenyl)pyruvate + hydrogen peroxide | intracellular | 1.4.3.2 | METEV_RS05250 [Metev_1062] or METEV_RS08890 [Metev_1775] or hisC [Metev_2073] | -
L-tyrosine:pyruvate aminotransferase | pyruvate + L-tyrosine zwitterion ⇌ 3-(4-hydroxyphenyl)pyruvate + L-alanine zwitterion | intracellular | 2.6.1.58 | METEV_RS05250 [Metev_1062] or METEV_RS08890 [Metev_1775] or hisC [Metev_2073] | -

Genes: METEV_RS11180, METEV_RS11185, mfnA, METEV_RS05250, METEV_RS08890, hisC

Subsystem: Tyrosine metabolism